A KEGG organism pathway
Organism: Rickettsia philipii (Prokaryotes > Bacteria > Alphaproteobacteria > Rickettsia)
The steps and any description are KEGG's general ones. This genome's genes are matched to them by orthology.

Reaction sequence 1
(1) (S)-Malate <=> Pyruvate + CO2. (S)-Malate + NADP+ <=> Pyruvate + CO2 + NADPH + H+ (R00216, EC 1.1.1.40). Catalysed by malate dehydrogenase (oxaloacetate-decarboxylating)(NADP+): RSA_02820.
(2) Pyruvate <=> Phosphoenolpyruvate. ATP + Pyruvate + Orthophosphate <=> AMP + Phosphoenolpyruvate + Diphosphate (R00206, EC 2.7.9.1). Catalysed by pyruvate, orthophosphate dikinase: RSA_03765.

Reaction sequence 2 (genes listed for only part of it)
(1) Acetyl-CoA <=> Pyruvate. Reaction R01196 or R10866. No gene is listed for this step.
(2) Pyruvate <=> Phosphoenolpyruvate. Reaction R00206 (RSA_03765), as in step 2 of reaction sequence 1.
(3) Phosphoenolpyruvate <=> Oxaloacetate. Reaction R00345. No gene is listed for this step.
(4) Oxaloacetate <=> (S)-Malate. (S)-Malate + NAD+ <=> Oxaloacetate + NADH + H+ (R00342, EC 1.1.1.37). Catalysed by malate dehydrogenase: RSA_02890.
(5) (S)-Malate <=> Fumarate. (S)-Malate <=> Fumarate + H2O (R01082, EC 4.2.1.2). Catalysed by fumarate hydratase, class II: fumC (RSA_05615).
(6) Fumarate <=> Succinate. Quinone + Succinate <=> Hydroquinone + Fumarate (R02164, EC 1.3.5.1). Catalysed by succinate dehydrogenase flavoprotein subunit: sdhA (RSA_00925); succinate dehydrogenase iron-sulfur subunit: sdhB (RSA_00400); succinate dehydrogenase cytochrome b subunit: RSA_00910; succinate dehydrogenase membrane anchor subunit: RSA_00920.
(7) Succinate <=> Succinyl-CoA. ATP + Succinate + CoA <=> ADP + Orthophosphate + Succinyl-CoA (R00405, EC 6.2.1.5). Catalysed by succinyl-CoA synthetase alpha subunit: RSA_03310; succinyl-CoA synthetase beta subunit: sucC (RSA_03315).
(8) Succinyl-CoA <=> 2-Oxoglutarate. Reaction R01197. No gene is listed for this step.
(9) 2-Oxoglutarate <=> Isocitrate. Isocitrate + NADP+ <=> 2-Oxoglutarate + CO2 + NADPH + H+ (R00267, EC 1.1.1.42). Catalysed by isocitrate dehydrogenase: RSA_01950.
(10) Isocitrate <=> cis-Aconitate. Isocitrate <=> cis-Aconitate + H2O (R01900, EC 4.2.1.3). Catalysed by aconitate hydratase: RSA_06780.
(11) cis-Aconitate <=> Citrate. Citrate <=> cis-Aconitate + H2O (R01325, EC 4.2.1.3). Catalysed by aconitate hydratase: RSA_06780.
(12) Citrate <=> (3S)-Citryl-CoA. Reaction R01322. No gene is listed for this step.
(13) (3S)-Citryl-CoA <=> Oxaloacetate + Acetyl-CoA. Reaction R00354. No gene is listed for this step.

Further reactions
- Propanoyl-CoA <=> (S)-Methylmalonyl-CoA. ATP + Propanoyl-CoA + HCO3- <=> ADP + Orthophosphate + (S)-Methylmalonyl-CoA (R01859, EC 6.4.1.3). Catalysed by propionyl-CoA carboxylase alpha subunit: RSA_05295; propionyl-CoA carboxylase beta subunit: RSA_05300.
- Oxaloacetate + Acetyl-CoA <=> Citrate. Citrate + CoA <=> Acetyl-CoA + H2O + Oxaloacetate (R00351, EC 2.3.3.1). Catalysed by citrate synthase: gltA (RSA_07210).
- Isocitrate <=> Oxalosuccinate. Isocitrate + NADP+ <=> Oxalosuccinate + NADPH + H+ (R01899, EC 1.1.1.42). Catalysed by isocitrate dehydrogenase: RSA_01950.
- Oxalosuccinate <=> 2-Oxoglutarate. Oxalosuccinate <=> 2-Oxoglutarate + CO2 (R00268, EC 1.1.1.42). Catalysed by isocitrate dehydrogenase: RSA_01950.
- D-Ribose 5-phosphate <=> D-Ribulose 5-phosphate (R01056, EC 5.3.1.6). Catalysed by ribose 5-phosphate isomerase B: RSA_02220.
- 5-Oxopentanoate <=> Glutarate. 5-Oxopentanoate + NAD+ + H2O <=> Glutarate + NADH + H+ (R02401, EC 1.2.1.20). Catalysed by succinate-semialdehyde dehydrogenase / glutarate-semialdehyde dehydrogenase: RSA_03450.
- Glycine <=> L-Serine. 5,10-Methylenetetrahydrofolate + Glycine + H2O <=> Tetrahydrofolate + L-Serine (R00945, EC 2.1.2.1). Catalysed by glycine hydroxymethyltransferase: glyA (RSA_06345).
- Acetate <=> Acetyl phosphate. ATP + Acetate <=> ADP + Acetyl phosphate (R00315, EC 2.7.2.1). Catalysed by acetate kinase: RSA_00805.
- 10-Formyltetrahydrofolate <=> 5,10-Methenyltetrahydrofolate. 5,10-Methenyltetrahydrofolate + H2O <=> 10-Formyltetrahydrofolate + H+ (R01655, EC 3.5.4.9). Catalysed by methylenetetrahydrofolate dehydrogenase (NADP+) / methenyltetrahydrofolate cyclohydrolase: RSA_03545.
- 5,10-Methenyltetrahydrofolate <=> 5,10-Methylenetetrahydrofolate. 5,10-Methylenetetrahydrofolate + NADP+ <=> 5,10-Methenyltetrahydrofolate + NADPH (R01220, EC 1.5.1.5). Catalysed by methylenetetrahydrofolate dehydrogenase (NADP+) / methenyltetrahydrofolate cyclohydrolase: RSA_03545.
- (2R)-3-Sulfolactate <=> 3-Sulfopyruvate. (2R)-3-Sulfolactate + NAD+ <=> 3-Sulfopyruvate + NADH + H+ (R07136, EC 1.1.1.37). Catalysed by malate dehydrogenase: RSA_02890.
- L-Aspartate <=> 4-Phospho-L-aspartate. ATP + L-Aspartate <=> ADP + 4-Phospho-L-aspartate (R00480, EC 2.7.2.4). Catalysed by aspartate kinase: RSA_06435.
- 4-Phospho-L-aspartate <=> L-Aspartate 4-semialdehyde. L-Aspartate 4-semialdehyde + Orthophosphate + NADP+ <=> 4-Phospho-L-aspartate + NADPH + H+ (R02291, EC 1.2.1.11). Catalysed by aspartate-semialdehyde dehydrogenase: RSA_02365.
- (Z)-But-2-ene-1,2,3-tricarboxylate <=> (2S,3R)-3-Hydroxybutane-1,2,3-tricarboxylate. (2S,3R)-3-Hydroxybutane-1,2,3-tricarboxylate <=> (Z)-But-2-ene-1,2,3-tricarboxylate + H2O (R04425, EC 4.2.1.99). Catalysed by aconitate hydratase A / 2-methylisocitrate dehydratase: RSA_06780.
- Pyruvate <=> Acetyl-CoA. Pyruvate + CoA + NAD+ <=> Acetyl-CoA + CO2 + NADH + H+ (R00209, EC 1.2.1.104). Catalysed by pyruvate dehydrogenase E1 component subunit alpha: RSA_01920; pyruvate dehydrogenase E1 component subunit beta: RSA_01925; dihydrolipoyl dehydrogenase: RSA_04265, RSA_06810; pyruvate dehydrogenase E2 component (dihydrolipoyllysine-residue acetyltransferase): RSA_03850.
- Succinate semialdehyde <=> Succinate. Succinate semialdehyde + NAD+ + H2O <=> Succinate + NADH + H+ (R00713, EC 1.2.1.16). Catalysed by succinate-semialdehyde dehydrogenase / glutarate-semialdehyde dehydrogenase: RSA_03450.
- Succinate semialdehyde <=> Succinate. Succinate semialdehyde + NADP+ + H2O <=> Succinate + NADPH + H+ (R00714, EC 1.2.1.16, 1.2.1.79). Catalysed by succinate-semialdehyde dehydrogenase / glutarate-semialdehyde dehydrogenase: RSA_03450.
- L-Glutamate <=> 2-Oxoglutarate. L-Glutamate + NAD+ + H2O <=> 2-Oxoglutarate + Ammonia + NADH + H+ (R00243, EC 1.4.1.2). Catalysed by glutamate dehydrogenase: RSA_06490.
- 2-Oxoglutarate <=> Succinyl-CoA. 2-Oxoglutarate + CoA + NAD+ <=> Succinyl-CoA + CO2 + NADH + H+ (R08549, EC 1.2.1.105). Catalysed by 2-oxoglutarate dehydrogenase E1 component: sucA (RSA_01250); dihydrolipoyl dehydrogenase: RSA_04265, RSA_06810; 2-oxoglutarate dehydrogenase E2 component (dihydrolipoamide succinyltransferase): RSA_01240.
- L-Glutamate <=> L-Glutamyl-tRNA(Glu). tRNA(Glu) + L-Glutamate + ATP <=> L-Glutamyl-tRNA(Glu) + Diphosphate + AMP (R05578, EC 6.1.1.17). Catalysed by glutamyl-tRNA synthetase: RSA_02475, gltX (RSA_05330).
- 5-Aminolevulinate <=> Porphobilinogen. 2 5-Aminolevulinate <=> Porphobilinogen + 2 H2O (R00036, EC 4.2.1.24). Catalysed by porphobilinogen synthase: RSA_04420.
- Porphobilinogen <=> Hydroxymethylbilane. 4 Porphobilinogen + H2O <=> Hydroxymethylbilane + 4 Ammonia (R00084, EC 2.5.1.61). Catalysed by hydroxymethylbilane synthase: hemC (RSA_04205).
- L-Serine <=> 5,10-Methylenetetrahydromethanopterin. L-Serine + 5,6,7,8-Tetrahydromethanopterin <=> 5,10-Methylenetetrahydromethanopterin + Glycine + H2O (R09099, EC 2.1.2.1). Catalysed by glycine hydroxymethyltransferase: glyA.
- 4-Hydroxybenzoate <=> Phenol. 4-Hydroxybenzoate <=> Phenol + CO2 (R01238, EC 4.1.1.61). Catalysed by flavin prenyltransferase: RSA_04435.
- L-Aspartate 4-semialdehyde <=> (2S,4S)-4-Hydroxy-2,3,4,5-tetrahydrodipicolinate. L-Aspartate 4-semialdehyde + Pyruvate <=> (2S,4S)-4-Hydroxy-2,3,4,5-tetrahydrodipicolinate + H2O (R10147, EC 4.3.3.7). Catalysed by 4-hydroxy-tetrahydrodipicolinate synthase: RSA_03295.
- Ammonia <=> L-Glutamine. ATP + L-Glutamate + Ammonia <=> ADP + Orthophosphate + L-Glutamine (R00253, EC 6.3.1.2). Catalysed by glutamine synthetase: RSA_03725.
- 3'-Phosphoadenylyl sulfate <=> Adenylyl sulfate. 3'-Phosphoadenylyl sulfate + H2O <=> Adenylyl sulfate + Orthophosphate (R00508, EC 3.1.3.7). Catalysed by 3'(2'), 5'-bisphosphate nucleotidase: RSA_02210.
- UDP-glucose <=> UDP-glucuronate. UDP-glucose + H2O + 2 NAD+ <=> UDP-glucuronate + 2 NADH + 2 H+ (R00286, EC 1.1.1.22). Catalysed by UDPglucose 6-dehydrogenase: RSA_06670.
- N-Succinyl-LL-2,6-diaminoheptanedioate <=> LL-2,6-Diaminoheptanedioate. N-Succinyl-LL-2,6-diaminoheptanedioate + H2O <=> Succinate + LL-2,6-Diaminoheptanedioate (R02734, EC 3.5.1.18). Catalysed by succinyl-diaminopimelate desuccinylase: RSA_07435.
- LL-2,6-Diaminoheptanedioate <=> meso-2,6-Diaminoheptanedioate (R02735, EC 5.1.1.7). Catalysed by diaminopimelate epimerase: dapF (RSA_03210).
- D-Allose 6-phosphate <=> D-Allulose 6-phosphate (R09030, EC 5.3.1.6). Catalysed by ribose 5-phosphate isomerase B: RSA_02220.
- 2,3,4,5-Tetrahydrodipicolinate <=> (2S,4S)-4-Hydroxy-2,3,4,5-tetrahydrodipicolinate. 2,3,4,5-Tetrahydrodipicolinate + NAD+ + H2O <=> (2S,4S)-4-Hydroxy-2,3,4,5-tetrahydrodipicolinate + NADH + H+ (R04198, EC 1.17.1.8). Catalysed by 4-hydroxy-tetrahydrodipicolinate reductase: RSA_01025.
- 2,3,4,5-Tetrahydrodipicolinate <=> (2S,4S)-4-Hydroxy-2,3,4,5-tetrahydrodipicolinate. 2,3,4,5-Tetrahydrodipicolinate + NADP+ + H2O <=> (2S,4S)-4-Hydroxy-2,3,4,5-tetrahydrodipicolinate + NADPH + H+ (R04199, EC 1.17.1.8). Catalysed by 4-hydroxy-tetrahydrodipicolinate reductase: RSA_01025.
- 2,3,4,5-Tetrahydrodipicolinate <=> N-Succinyl-2-L-amino-6-oxoheptanedioate. Succinyl-CoA + 2,3,4,5-Tetrahydrodipicolinate + H2O <=> CoA + N-Succinyl-2-L-amino-6-oxoheptanedioate (R04365, EC 2.3.1.117). Catalysed by 2,3,4,5-tetrahydropyridine-2,6-dicarboxylate N-succinyltransferase: dapD (RSA_01340).

Other genes on the map
- RSA_01435: Ferredoxin [K04755]

This pathway is Microbial metabolism in diverse environments - Rickettsia philipii.
KEGG pathway rph01120
Class: Pathway map

Modules complete in this genome
- CAM (Crassulacean acid metabolism), light (M00169)
